Escherichia coli str. K-12 substr. MG1655 (brsynth/rpExtractSink): metacyc:pyrimidine deoxyribonucleotides de novo biosynthesis II
Organism: Escherichia coli K-12
4 reactions and 6 genes.
The model file names no subsystems; reactions are grouped by the subsystem or pathway that their identifiers have in BiGG, VMH, KEGG or MetaCyc, so a group may be only a fragment of its pathway.

- dTDP + ADP <=> dTMP + ATP in the cytoplasm. R1CA49BF6 (EC 2.7.4.12, 2.7.4.13, 2.7.4.9), encoded by KTHY_ECOLI.
- dTDP + ATP <=> dTTP + ADP in the cytoplasm. R47B0699A (EC 2.7.4.6), encoded by KAD_ECOLI or NDK_ECOLI.
- H(+) + H2O + dCTP => NH4(+) + dUTP in the cytoplasm. RC8AE5CC9 (EC 3.5.4.13), encoded by DCD_ECOLI.
- H2O + dUTP => H(+) + diphosphate + dUMP in the cytoplasm. R562E14E9 (EC 3.6.1.-, 3.6.1.23, 3.6.1.9), encoded by DUT_ECOLI or NUDI_ECOLI.